One subsystem of NaH2_transposed_filled_constrained (YahyaFarooqi/AntiGEM), a genome-scale metabolic model of Bacillus subtilis subsp. subtilis str. 168: 3 reactions and 4 genes.
The model file names no subsystems; reactions are grouped by the subsystem or pathway that their identifiers have in BiGG, VMH, KEGG or MetaCyc, so a group may be only a fragment of its pathway.

- 4-Methyl-2-oxopentanoate + Coenzyme A + Nicotinamide adenine dinucleotide -> CO2 + Isovaleryl-CoA + Nicotinamide adenine dinucleotide - reduced in the cytosol. 2-oxoisovalerate dehydrogenase (acylating; 4-methyl-2-oxopentaoate) (EC 1.2.1.25), encoded by bkdAA and bkdAB and bkdB and lpdV.
- 3-Methyl-2-oxobutanoate + Coenzyme A + Nicotinamide adenine dinucleotide -> CO2 + Isobutyryl-CoA + Nicotinamide adenine dinucleotide - reduced in the cytosol. 2-oxoisovalerate dehydrogenase (acylating; 3-methyl-2-oxobutanoate) (EC 1.2.1.25), encoded by bkdAA and bkdAB and bkdB and lpdV.
- (S)-3-Methyl-2-oxopentanoate + Coenzyme A + Nicotinamide adenine dinucleotide -> 2-Methylbutanoyl-CoA + CO2 + Nicotinamide adenine dinucleotide - reduced in the cytosol. 2-oxoisovalerate dehydrogenase (acylating; 3-methyl-2-oxopentanoate) (EC 1.2.1.25), encoded by bkdAA and bkdAB and bkdB and lpdV.

Subsystem: Valine, leucine and isoleucine degradation